One subsystem of ecModel (SysBioChalmers/EnzymeConstrained_humanModels), a genome-scale metabolic model of Homo sapiens: 38 reactions and 5 genes.

1. (arm)
   H+ + myristoyl-CoA + NADPH + O2 => pmet_HMR_2281  (cytosol)
   Genes: SCD or SCD5

2. (No1)
   pmet_HMR_2281 [cytosol] + 0.00079365 prot_O00767 [extracellular] => (9E)-tetradecenoyl-CoA [cytosol] + 2 H2O [cytosol] + NADP+ [cytosol]
   Genes: SCD

3. (No2)
   pmet_HMR_2281 [cytosol] + 0.00079365 prot_Q86SK9 [extracellular] => (9E)-tetradecenoyl-CoA [cytosol] + 2 H2O [cytosol] + NADP+ [cytosol]
   Genes: SCD5

4. (arm)
   H+ + myristoyl-CoA + NADPH + O2 => pmet_HMR_2282  (cytosol)
   Genes: SCD or SCD5

5. (No1)
   0.00079365 prot_O00767 [extracellular] + pmet_HMR_2282 [cytosol] => (7Z)-tetradecenoyl-CoA [cytosol] + 2 H2O [cytosol] + NADP+ [cytosol]
   Genes: SCD

6. (No2)
   0.00079365 prot_Q86SK9 [extracellular] + pmet_HMR_2282 [cytosol] => (7Z)-tetradecenoyl-CoA [cytosol] + 2 H2O [cytosol] + NADP+ [cytosol]
   Genes: SCD5

7. (arm)
   H+ + myristoyl-CoA + NADPH + O2 => pmet_HMR_2284  (cytosol)
   Genes: SCD or SCD5

8. (No1)
   0.00079365 prot_O00767 [extracellular] + pmet_HMR_2284 [cytosol] => 5-tetradecenoyl-CoA [cytosol] + 2 H2O [cytosol] + NADP+ [cytosol]
   Genes: SCD

9. (No2)
   0.00079365 prot_Q86SK9 [extracellular] + pmet_HMR_2284 [cytosol] => 5-tetradecenoyl-CoA [cytosol] + 2 H2O [cytosol] + NADP+ [cytosol]
   Genes: SCD5

10. (arm)
   H+ + NADPH + O2 + palmitoyl-CoA => pmet_HMR_2286  (cytosol)
   Genes: SCD or SCD5

11. (No1)
   0.00079365 prot_O00767 [extracellular] + pmet_HMR_2286 [cytosol] => 2 H2O [cytosol] + NADP+ [cytosol] + palmitoleoyl-CoA [cytosol]
   Genes: SCD

12. (No2)
   0.00079365 prot_Q86SK9 [extracellular] + pmet_HMR_2286 [cytosol] => 2 H2O [cytosol] + NADP+ [cytosol] + palmitoleoyl-CoA [cytosol]
   Genes: SCD5

13. (arm)
   H+ + NADPH + O2 + palmitoyl-CoA => pmet_HMR_2287  (cytosol)
   Genes: SCD or SCD5

14. (No1)
   0.00079365 prot_O00767 [extracellular] + pmet_HMR_2287 [cytosol] => 7-hexadecenoyl-CoA [cytosol] + 2 H2O [cytosol] + NADP+ [cytosol]
   Genes: SCD

15. (No2)
   0.00079365 prot_Q86SK9 [extracellular] + pmet_HMR_2287 [cytosol] => 7-hexadecenoyl-CoA [cytosol] + 2 H2O [cytosol] + NADP+ [cytosol]
   Genes: SCD5

16. (arm)
   H+ + NADPH + O2 + stearoyl-CoA => pmet_HMR_2292  (cytosol)
   Genes: SCD or SCD5

17. (No1)
   0.00079365 prot_O00767 [extracellular] + pmet_HMR_2292 [cytosol] => (13Z)-octadecenoyl-CoA [cytosol] + 2 H2O [cytosol] + NADP+ [cytosol]
   Genes: SCD

18. (No2)
   0.00079365 prot_Q86SK9 [extracellular] + pmet_HMR_2292 [cytosol] => (13Z)-octadecenoyl-CoA [cytosol] + 2 H2O [cytosol] + NADP+ [cytosol]
   Genes: SCD5

19. (arm)
   H+ + NADPH + O2 + stearoyl-CoA => pmet_HMR_2293  (cytosol)
   Genes: SCD or SCD5

20. (No1)
   0.00079365 prot_O00767 [extracellular] + pmet_HMR_2293 [cytosol] => cis-vaccenoyl-CoA [cytosol] + 2 H2O [cytosol] + NADP+ [cytosol]
   Genes: SCD

21. (No2)
   0.00079365 prot_Q86SK9 [extracellular] + pmet_HMR_2293 [cytosol] => cis-vaccenoyl-CoA [cytosol] + 2 H2O [cytosol] + NADP+ [cytosol]
   Genes: SCD5

22. (arm)
   H+ + NADPH + O2 + stearoyl-CoA => pmet_HMR_2294  (cytosol)
   Genes: SCD or SCD5

23. (No1)
   0.00079365 prot_O00767 [extracellular] + pmet_HMR_2294 [cytosol] => 2 H2O [cytosol] + NADP+ [cytosol] + oleoyl-CoA [cytosol]
   Genes: SCD

24. (arm)
   H+ + NADPH + O2 + oleoyl-CoA => pmet_HMR_2359  (cytosol)
   Genes: FADS2 or FADS1 or FADS3

25. (No1)
   pmet_HMR_2359 [cytosol] + 0.0073409 prot_O95864 [extracellular] => (6Z,9Z)-octadecadienoyl-CoA [cytosol] + 2 H2O [cytosol] + NADP+ [cytosol]
   Genes: FADS2

26. (No2)
   pmet_HMR_2359 [cytosol] + 0.00079365 prot_O60427 [extracellular] => (6Z,9Z)-octadecadienoyl-CoA [cytosol] + 2 H2O [cytosol] + NADP+ [cytosol]
   Genes: FADS1

27. (No3)
   pmet_HMR_2359 [cytosol] + 0.00079365 prot_Q9Y5Q0 [extracellular] => (6Z,9Z)-octadecadienoyl-CoA [cytosol] + 2 H2O [cytosol] + NADP+ [cytosol]
   Genes: FADS3

28. (No2)
   0.00079365 prot_Q86SK9 [extracellular] + pmet_HMR_2294 [cytosol] => 2 H2O [cytosol] + NADP+ [cytosol] + oleoyl-CoA [cytosol]
   Genes: SCD5

29. (arm)
   H+ + NADPH + O2 + stearoyl-CoA => pmet_HMR_2295  (cytosol)
   Genes: SCD or SCD5

30. (No1)
   0.00079365 prot_O00767 [extracellular] + pmet_HMR_2295 [cytosol] => (9E)-octadecenoyl-CoA [cytosol] + 2 H2O [cytosol] + NADP+ [cytosol]
   Genes: SCD

31. (No2)
   0.00079365 prot_Q86SK9 [extracellular] + pmet_HMR_2295 [cytosol] => (9E)-octadecenoyl-CoA [cytosol] + 2 H2O [cytosol] + NADP+ [cytosol]
   Genes: SCD5

32. (arm)
   H+ + NADPH + O2 + stearoyl-CoA => pmet_HMR_2296  (cytosol)
   Genes: SCD or SCD5

33. (No1)
   0.00079365 prot_O00767 [extracellular] + pmet_HMR_2296 [cytosol] => (7Z)-octadecenoyl-CoA [cytosol] + 2 H2O [cytosol] + NADP+ [cytosol]
   Genes: SCD

34. (No2)
   0.00079365 prot_Q86SK9 [extracellular] + pmet_HMR_2296 [cytosol] => (7Z)-octadecenoyl-CoA [cytosol] + 2 H2O [cytosol] + NADP+ [cytosol]
   Genes: SCD5

35. (arm)
   (8Z,11Z)-eicosadienoyl-CoA + H+ + NADPH + O2 => pmet_HMR_2365  (cytosol)
   Genes: FADS2 or FADS1 or FADS3

36. (No1)
   0.0073409 prot_O95864 [extracellular] + pmet_HMR_2365 [cytosol] => (5Z,8Z,11Z)-eicosatrienoyl-CoA [cytosol] + 2 H2O [cytosol] + NADP+ [cytosol]
   Genes: FADS2

37. (No2)
   0.00079365 prot_O60427 [extracellular] + pmet_HMR_2365 [cytosol] => (5Z,8Z,11Z)-eicosatrienoyl-CoA [cytosol] + 2 H2O [cytosol] + NADP+ [cytosol]
   Genes: FADS1

38. (No3)
   0.00079365 prot_Q9Y5Q0 [extracellular] + pmet_HMR_2365 [cytosol] => (5Z,8Z,11Z)-eicosatrienoyl-CoA [cytosol] + 2 H2O [cytosol] + NADP+ [cytosol]
   Genes: FADS3

Subsystem: Fatty acid desaturation (even-chain)